GCF_000154205.1_ASM15420v1_genomic (zimmmermann-kogadeeva-group/GEMsembler): pyrimidine deoxyribonucleotide phosphorylation
Organism: an organism or community that the file does not name
13 reactions and 1 gene.

1. ATP:2'-deoxy-5-hydroxymethylcytidine-5'-diphosphate phosphotransferase, EC 2.7.4.6
   ATP + 2'-Deoxy-5-hydroxymethylcytidine-5'-diphosphate <=> ADP + 2'-Deoxy-5-hydroxymethylcytidine-5'-triphosphate  (cytosol)
   KEGG R00139; MetaNetX MNXR106405

2. ATP:UDP phosphotransferase, EC 2.7.4.6
   ATP + UDP <=> ADP + UTP  (cytosol)
   KEGG R00156; MetaNetX MNXR101935

3. ATP:GDP phosphotransferase, EC 2.7.4.6
   ATP + GDP <=> ADP + GTP  (cytosol)
   KEGG R00330; MetaNetX MNXR96119

4. ATP:nucleoside-diphosphate phosphotransferase, EC 2.7.4.6
   ATP + NDP <=> ADP + NTP  (cytosol)
   KEGG R00331; MetaNetX MNXR106478

5. ATP:CDP phosphotransferase, EC 2.7.4.6
   ATP + CDP <=> ADP + CTP  (cytosol)
   KEGG R00570; MetaNetX MNXR101936

6. ATP:IDP phosphotransferase, EC 2.7.4.6
   ATP + IDP <=> ADP + ITP  (cytosol)
   KEGG R00722; MetaNetX MNXR101941

7. ATP:dADP phosphotransferase, EC 2.7.4.6
   ATP + dADP <=> ADP + dATP  (cytosol)
   KEGG R01137; MetaNetX MNXR101940

8. ATP:dGDP phosphotransferase, EC 2.7.4.6
   ATP + dGDP <=> ADP + dGTP  (cytosol)
   KEGG R01857; MetaNetX MNXR96118

9. ATP:dTDP phosphotransferase, EC 2.7.4.6
   ATP + dTDP <=> ADP + TTP  (cytosol)
   KEGG R02093; MetaNetX MNXR101937

10. ATP:dCDP phosphotransferase, EC 2.7.4.6
   ATP + dCDP <=> ADP + dCTP  (cytosol)
   KEGG R02326; MetaNetX MNXR101939

11. ATP:dUDP phosphotransferase, EC 2.7.4.6
   ATP + dUDP <=> ADP + dUTP  (cytosol)
   KEGG R02331; MetaNetX MNXR101938

12. ATP:dIDP phosphotransferase, EC 2.7.4.6
   ATP + dIDP <=> ADP + dITP  (cytosol)
   KEGG R03530; MetaNetX MNXR101934

13. ATP:deoxynucleoside-phosphate phosphotransferase, EC 2.7.4.25, 2.7.4.14, 2.7.4.13
   ATP + Deoxynucleoside phosphate <=> ADP + Deoxynucleoside diphosphate  (cytosol)
   Genes: NZ_DS362242.1_123199_123879